SRR9220502.asm1 (Gibbons-Lab/2021_microbiome_course_data): Lipids
Organism: an organism or community that the file does not name
7 reactions and 11 genes.
The model file names no subsystems; reactions are grouped by the subsystem or pathway that their identifiers have in BiGG, VMH, KEGG or MetaCyc, so a group may be only a fragment of its pathway.

1. Acetyl CoA C acyltransferase  decanoyl CoA (ACACT5r_1), EC 2.3.1.16
   Acetyl-CoA + Decanoyl CoA ⇌ 3-Oxododecanoyl-CoA + CoA  (cytosol)
   Genes: k141_105_6
   Rhea 31183, 31184; KEGG R04742; MetaNetX MNXR95200

2. Acetyl CoA C acyltransferase  dodecanoyl CoA (ACACT6r_1)
   Acetyl-CoA + Dodecanoyl CoA n C120CoA ⇌ 3-Oxotetradecanoyl-CoA + CoA  (cytosol)
   Genes: k141_105_6
   MetaNetX MNXR95202

3. Acyl CoA dehydrogenase  decanoyl CoA (ACOAD4_1), EC 1.3.99.3
   Decanoyl CoA + NAD+ ⇌ Trans-Dec-2-enoyl-CoA + H+ + NADH  (cytosol)
   Genes: k141_108_66
   MetaNetX MNXR95312

4. Acyl CoA dehydrogenase  dodecanoyl CoA (ACOAD5_1)
   Dodecanoyl CoA n C120CoA + NAD+ ⇌ H+ + NADH + Trans Dodec 2 enoyl CoA  (cytosol)
   Genes: k141_108_66
   MetaNetX MNXR95314

5. 3 hydroxyacyl CoA dehydratase  3 hydroxydodecanoyl CoA (ECOAH5_1), EC 4.2.1.17, 4.2.1.74
   (S)-3-Hydroxydodecanoyl-CoA ⇌ H2O + Trans Dodec 2 enoyl CoA  (cytosol)
   Genes: k141_35_235
   Rhea 31075, 31076; KEGG R04170; MetaNetX MNXR97890

6. Acyl-CoA dehydrogenase (hexadecanoyl-CoA) (ACOAD7)
   NAD+ + Palmitoyl-CoA (n-C16:0CoA) ⇌ H+ + Trans-Hexadec-2-enoyl-CoA + NADH  (cytosol)
   Genes: k141_108_66 or k141_75_6
   Rhea 46072, 46073; MetaNetX MNXR95316

7. B-ketoacyl synthetase (n-C14:0) (KAS2), EC 2.3.1.41
   Acetyl-CoA + 17 H+ + 6 Malonyl CoA + 12 NADPH → 6 CO2 + 7 CoA + 5 H2O + 12 NADP+ + Tetradecanoate (n-C14:0)  (cytosol)
   Genes: (k141_18_65 and k141_18_66 and k141_18_67 and k141_18_69 and k141_72_126) or (k141_108_202 and k141_18_65 and k141_18_66 and k141_18_67 and k141_18_69 and k141_30_351)
   MetaNetX MNXR100917

Genes: k141_105_6, k141_108_66, k141_75_6, k141_35_235, k141_18_65, k141_18_66, k141_18_67, k141_18_69, k141_72_126, k141_108_202, k141_30_351